# Biosynthesis of amino acids - Rhodococcus sp. p52
KEGG pathway rhq01230
Organism: Rhodococcus sp. p52 (Prokaryotes > Bacteria > Actinomycetota > Rhodococcus)
Genes are placed on KEGG's reference pathway by orthology. The organism may not use every step.
Only part of this genome's gene assignments is listed here.
Class: Pathway map

This map presents a modular architecture of the biosynthesis pathways of twenty amino acids, which may be viewed as consisting of the core part and its extensions. The core part is the KEGG module for conversion of three-carbon compounds from glyceraldehyde-3P to pyruvate, together with the pathways around serine and glycine. This KEGG module is the most conserved one in the KEGG MODULE database and is found in almost all the completely sequenced genomes. The extensions are the pathways containing the reaction modules RM001, RM033, RM032, and RM002 for biosynthesis of branched-chain amino acids (left) and basic amino acids (bottom), and the pathways for biosynthesis of histidine and aromatic amino acids (top right). It is interesting to note that the so-called essential amino acids that cannot be synthesized in human and other organisms generally appear in these extensions. Furthermore, the bottom extension of basic amino acids appears to be most divergent containing multiple pathways for lysine biosynthesis and multiple gene sets for arginine biosynthesis.

## Valine/isoleucine biosynthesis, pyruvate => valine / 2-oxobutanoate => isoleucine (module M00019, complete in this genome)
1) Pyruvate => (S)-2-Acetolactate. (S)-2-Acetolactate + CO2 <=> 2 Pyruvate (R00226, EC 2.2.1.6). Catalysed by acetolactate synthase I/II/III large subunit: IM25_20755; acetolactate synthase I/III small subunit: IM25_20750.
2) (S)-2-Acetolactate <=> 3-Hydroxy-3-methyl-2-oxobutanoic acid (R05071, EC 1.1.1.86). Catalysed by ketol-acid reductoisomerase: IM25_20745.
3) 3-Hydroxy-3-methyl-2-oxobutanoic acid => (R)-2,3-Dihydroxy-3-methylbutanoate. (R)-2,3-Dihydroxy-3-methylbutanoate + NADP+ <=> 3-Hydroxy-3-methyl-2-oxobutanoic acid + NADPH + H+ (R04440, EC 1.1.1.86). Catalysed by ketol-acid reductoisomerase: IM25_20745.
* Alternative to steps 2-3: (S)-2-Acetolactate => (R)-2,3-Dihydroxy-3-methylbutanoate. (R)-2,3-Dihydroxy-3-methylbutanoate + NADP+ <=> (S)-2-Acetolactate + NADPH + H+ (R04439, EC 1.1.1.86). Catalysed by ketol-acid reductoisomerase: IM25_20745.
4) (R)-2,3-Dihydroxy-3-methylbutanoate => 3-Methyl-2-oxobutanoic acid. (R)-2,3-Dihydroxy-3-methylbutanoate <=> 3-Methyl-2-oxobutanoic acid + H2O (R04441, EC 4.2.1.9). Catalysed by dihydroxy-acid dehydratase: IM25_03900, IM25_05250, IM25_20765.
5) 3-Methyl-2-oxobutanoic acid <=> L-Valine. L-Valine + 2-Oxoglutarate <=> 3-Methyl-2-oxobutanoic acid + L-Glutamate (R01214, EC 2.6.1.42). Catalysed by branched-chain amino acid aminotransferase: IM25_20045.
6) New starting compound: 2-Oxobutanoate => (S)-2-Aceto-2-hydroxybutanoate. Pyruvate + 2-Oxobutanoate <=> (S)-2-Aceto-2-hydroxybutanoate + CO2 (R08648, EC 2.2.1.6). Catalysed by acetolactate synthase I/II/III large subunit: IM25_20755; acetolactate synthase I/III small subunit: IM25_20750.
7) (S)-2-Aceto-2-hydroxybutanoate <=> (R)-3-Hydroxy-3-methyl-2-oxopentanoate (R05069, EC 1.1.1.86). Catalysed by ketol-acid reductoisomerase: IM25_20745.
8) (R)-3-Hydroxy-3-methyl-2-oxopentanoate => (R)-2,3-Dihydroxy-3-methylpentanoate. (R)-2,3-Dihydroxy-3-methylpentanoate + NADP+ <=> (R)-3-Hydroxy-3-methyl-2-oxopentanoate + NADPH + H+ (R05068, EC 1.1.1.86). Catalysed by ketol-acid reductoisomerase: IM25_20745.
9) (R)-2,3-Dihydroxy-3-methylpentanoate => (S)-3-Methyl-2-oxopentanoic acid. (R)-2,3-Dihydroxy-3-methylpentanoate <=> (S)-3-Methyl-2-oxopentanoic acid + H2O (R05070, EC 4.2.1.9). Catalysed by dihydroxy-acid dehydratase: IM25_03900, IM25_05250, IM25_20765.
10) (S)-3-Methyl-2-oxopentanoic acid <=> L-Isoleucine. L-Isoleucine + 2-Oxoglutarate <=> (S)-3-Methyl-2-oxopentanoic acid + L-Glutamate (R02199, EC 2.6.1.42). Catalysed by branched-chain amino acid aminotransferase: IM25_20045.

## Lysine biosynthesis, succinyl-DAP pathway, aspartate => lysine (module M00016, complete in this genome)
1) L-Aspartate => 4-Phospho-L-aspartate. ATP + L-Aspartate <=> ADP + 4-Phospho-L-aspartate (R00480, EC 2.7.2.4). Catalysed by aspartate kinase: IM25_08195.
2) 4-Phospho-L-aspartate => L-Aspartate 4-semialdehyde. L-Aspartate 4-semialdehyde + Orthophosphate + NADP+ <=> 4-Phospho-L-aspartate + NADPH + H+ (R02291, EC 1.2.1.11). Catalysed by aspartate-semialdehyde dehydrogenase: IM25_08200.
3) L-Aspartate 4-semialdehyde => (2S,4S)-4-Hydroxy-2,3,4,5-tetrahydrodipicolinate. L-Aspartate 4-semialdehyde + Pyruvate <=> (2S,4S)-4-Hydroxy-2,3,4,5-tetrahydrodipicolinate + H2O (R10147, EC 4.3.3.7). Catalysed by 4-hydroxy-tetrahydrodipicolinate synthase: IM25_15485.
4) (2S,4S)-4-Hydroxy-2,3,4,5-tetrahydrodipicolinate => 2,3,4,5-Tetrahydrodipicolinate. 2,3,4,5-Tetrahydrodipicolinate + NAD+ + H2O <=> (2S,4S)-4-Hydroxy-2,3,4,5-tetrahydrodipicolinate + NADH + H+ (R04198, EC 1.17.1.8). Catalysed by 4-hydroxy-tetrahydrodipicolinate reductase: IM25_15455. Alternatively: 2,3,4,5-Tetrahydrodipicolinate + NADP+ + H2O <=> (2S,4S)-4-Hydroxy-2,3,4,5-tetrahydrodipicolinate + NADPH + H+ (R04199, EC 1.17.1.8). Catalysed by 4-hydroxy-tetrahydrodipicolinate reductase: IM25_15455.
5) 2,3,4,5-Tetrahydrodipicolinate => N-Succinyl-2-L-amino-6-oxoheptanedioate. Succinyl-CoA + 2,3,4,5-Tetrahydrodipicolinate + H2O <=> CoA + N-Succinyl-2-L-amino-6-oxoheptanedioate (R04365, EC 2.3.1.117). Catalysed by 2,3,4,5-tetrahydropyridine-2,6-dicarboxylate N-succinyltransferase: IM25_12280.
6) N-Succinyl-2-L-amino-6-oxoheptanedioate => N-Succinyl-LL-2,6-diaminoheptanedioate. N-Succinyl-LL-2,6-diaminoheptanedioate + 2-Oxoglutarate <=> N-Succinyl-2-L-amino-6-oxoheptanedioate + L-Glutamate (R04475, EC 2.6.1.17). Catalysed by acetylornithine/N-succinyldiaminopimelate aminotransferase: IM25_18895; N-succinyldiaminopimelate aminotransferase: IM25_10160.
7) N-Succinyl-LL-2,6-diaminoheptanedioate => LL-2,6-Diaminoheptanedioate. N-Succinyl-LL-2,6-diaminoheptanedioate + H2O <=> Succinate + LL-2,6-Diaminoheptanedioate (R02734, EC 3.5.1.18). Catalysed by succinyl-diaminopimelate desuccinylase: IM25_12285.
8) LL-2,6-Diaminoheptanedioate <=> meso-2,6-Diaminoheptanedioate (R02735, EC 5.1.1.7). Catalysed by diaminopimelate epimerase: IM25_14995, IM25_15625.
9) meso-2,6-Diaminoheptanedioate => L-Lysine. meso-2,6-Diaminoheptanedioate <=> L-Lysine + CO2 (R00451, EC 4.1.1.20). Catalysed by diaminopimelate decarboxylase: IM25_13850.

## Methionine biosynthesis, aspartate => homoserine => methionine (module M00017, complete in this genome)
1) L-Aspartate => 4-Phospho-L-aspartate. Reaction R00480 (IM25_08195), as in step 1 of module M00016.
2) 4-Phospho-L-aspartate => L-Aspartate 4-semialdehyde. Reaction R02291 (IM25_08200), as in step 2 of module M00016.
3) L-Aspartate 4-semialdehyde => L-Homoserine. L-Homoserine + NAD+ <=> L-Aspartate 4-semialdehyde + NADH + H+ (R01773, EC 1.1.1.3). Catalysed by homoserine dehydrogenase: IM25_13855. Alternatively: L-Homoserine + NADP+ <=> L-Aspartate 4-semialdehyde + NADPH + H+ (R01775, EC 1.1.1.3). Catalysed by homoserine dehydrogenase: IM25_13855.
4) L-Homoserine => O-Succinyl-L-homoserine. Succinyl-CoA + L-Homoserine <=> CoA + O-Succinyl-L-homoserine (R01777, EC 2.3.1.46). Catalysed by homoserine O-acetyltransferase/O-succinyltransferase: IM25_04315, IM25_22370.
5) O-Succinyl-L-homoserine => L-Cystathionine. O-Succinyl-L-homoserine + L-Cysteine <=> L-Cystathionine + Succinate (R03260, EC 2.5.1.48). Catalysed by cystathionine gamma-synthase: IM25_11560.
6) From the product of step 3: L-Homoserine => O-Phospho-L-homoserine. ATP + L-Homoserine <=> ADP + O-Phospho-L-homoserine (R01771, EC 2.7.1.39). Catalysed by homoserine kinase: IM25_13865.
7) O-Phospho-L-homoserine => L-Cystathionine. Reaction R13363.
8) L-Cystathionine => L-Homocysteine. L-Cystathionine + H2O <=> L-Homocysteine + Ammonia + Pyruvate (R01286, EC 4.4.1.13). Catalysed by cysteine-S-conjugate beta-lyase: IM25_02985.
9) L-Homocysteine => L-Methionine. 5-Methyltetrahydrofolate + L-Homocysteine <=> Tetrahydrofolate + L-Methionine (R00946, EC 2.1.1.13). Catalysed by 5-methyltetrahydrofolate--homocysteine methyltransferase: IM25_17910. Alternatively: 5-Methyltetrahydropteroyltri-L-glutamate + L-Homocysteine <=> Tetrahydropteroyltri-L-glutamate + L-Methionine (R04405, EC 2.1.1.14). Catalysed by 5-methyltetrahydropteroyltriglutamate--homocysteine methyltransferase: IM25_01570, IM25_02180, IM25_02185.

## Histidine biosynthesis, PRPP => histidine (module M00026, complete in this genome)
1) 5-Phospho-alpha-D-ribose 1-diphosphate => 1-(5-Phospho-D-ribosyl)-ATP. 1-(5-Phospho-D-ribosyl)-ATP + Diphosphate <=> ATP + 5-Phospho-alpha-D-ribose 1-diphosphate (R01071, EC 2.4.2.17). Catalysed by ATP phosphoribosyltransferase: IM25_17935.
2) 1-(5-Phospho-D-ribosyl)-ATP => Phosphoribosyl-AMP. 1-(5-Phospho-D-ribosyl)-ATP + H2O <=> Phosphoribosyl-AMP + Diphosphate (R04035, EC 3.6.1.31). Catalysed by phosphoribosyl-ATP pyrophosphohydrolase: IM25_17930.
3) Phosphoribosyl-AMP => 5-(5-Phospho-D-ribosylaminoformimino)-1-(5-phosphoribosyl)-imidazole-4-carboxamide. Phosphoribosyl-AMP + H2O <=> 5-(5-Phospho-D-ribosylaminoformimino)-1-(5-phosphoribosyl)-imidazole-4-carboxamide (R04037, EC 3.5.4.19). Catalysed by phosphoribosyl-AMP cyclohydrolase: IM25_19395.
4) 5-(5-Phospho-D-ribosylaminoformimino)-1-(5-phosphoribosyl)-imidazole-4-carboxamide <=> N-(5'-Phospho-D-1'-ribulosylformimino)-5-amino-1-(5''-phospho-D-ribosyl)-4-imidazolecarboxamide (R04640, EC 5.3.1.16). Catalysed by phosphoribosyl isomerase A: IM25_19410.
5) N-(5'-Phospho-D-1'-ribulosylformimino)-5-amino-1-(5''-phospho-D-ribosyl)-4-imidazolecarboxamide => D-erythro-1-(Imidazol-4-yl)glycerol 3-phosphate. N-(5'-Phospho-D-1'-ribulosylformimino)-5-amino-1-(5''-phospho-D-ribosyl)-4-imidazolecarboxamide + L-Glutamine <=> D-erythro-1-(Imidazol-4-yl)glycerol 3-phosphate + 1-(5'-Phosphoribosyl)-5-amino-4-imidazolecarboxamide + L-Glutamate (R04558, EC 4.3.2.10). Catalysed by imidazole glycerol-phosphate synthase subunit HisF: IM25_19400; imidazole glycerol-phosphate synthase subunit HisH: IM25_19430.
6) D-erythro-1-(Imidazol-4-yl)glycerol 3-phosphate => 3-(Imidazol-4-yl)-2-oxopropyl phosphate. D-erythro-1-(Imidazol-4-yl)glycerol 3-phosphate <=> 3-(Imidazol-4-yl)-2-oxopropyl phosphate + H2O (R03457, EC 4.2.1.19). Catalysed by imidazoleglycerol-phosphate dehydratase: IM25_19440.
7) 3-(Imidazol-4-yl)-2-oxopropyl phosphate => L-Histidinol phosphate. L-Histidinol phosphate + 2-Oxoglutarate <=> 3-(Imidazol-4-yl)-2-oxopropyl phosphate + L-Glutamate (R03243, EC 2.6.1.9). Catalysed by histidinol-phosphate aminotransferase: IM25_07625, IM25_19445.
8) L-Histidinol phosphate => L-Histidinol. L-Histidinol phosphate + H2O <=> L-Histidinol + Orthophosphate (R03013, EC 3.1.3.15). Catalysed by histidinol-phosphatase: IM25_21575.
9) L-Histidinol => L-Histidinal. L-Histidinol + NAD+ <=> L-Histidinal + NADH + H+ (R03012, EC 1.1.1.23). Catalysed by histidinol dehydrogenase: IM25_19450.
10) L-Histidinal => L-Histidine. L-Histidinal + H2O + NAD+ <=> L-Histidine + NADH + H+ (R01163, EC 1.1.1.23). Catalysed by histidinol dehydrogenase: IM25_19450.

## Shikimate pathway, phosphoenolpyruvate + erythrose-4P => chorismate (module M00022, complete in this genome)
1) Phosphoenolpyruvate + D-Erythrose 4-phosphate => 2-Dehydro-3-deoxy-D-arabino-heptonate 7-phosphate. Phosphoenolpyruvate + D-Erythrose 4-phosphate + H2O <=> 2-Dehydro-3-deoxy-D-arabino-heptonate 7-phosphate + Orthophosphate (R01826, EC 2.5.1.54). Catalysed by 3-deoxy-7-phosphoheptulonate synthase: IM25_10140, IM25_19895.
2) 2-Dehydro-3-deoxy-D-arabino-heptonate 7-phosphate => 3-Dehydroquinate. 2-Dehydro-3-deoxy-D-arabino-heptonate 7-phosphate <=> 3-Dehydroquinate + Orthophosphate (R03083, EC 4.2.3.4). Catalysed by 3-dehydroquinate synthase: IM25_16315.
3) 3-Dehydroquinate => 3-Dehydroshikimate. 3-Dehydroquinate <=> 3-Dehydroshikimate + H2O (R03084, EC 4.2.1.10). Catalysed by 3-dehydroquinate dehydratase I: IM25_03130; 3-dehydroquinate dehydratase II: IM25_01745.
4) 3-Dehydroshikimate => Shikimate. Shikimate + NADP+ <=> 3-Dehydroshikimate + NADPH + H+ (R02413, EC 1.1.1.25). Catalysed by shikimate dehydrogenase: IM25_13725.
5) Shikimate => Shikimate 3-phosphate. ATP + Shikimate <=> ADP + Shikimate 3-phosphate (R02412, EC 2.7.1.71). Catalysed by shikimate kinase: IM25_16310.
6) Shikimate 3-phosphate => 5-O-(1-Carboxyvinyl)-3-phosphoshikimate. Phosphoenolpyruvate + Shikimate 3-phosphate <=> Orthophosphate + 5-O-(1-Carboxyvinyl)-3-phosphoshikimate (R03460, EC 2.5.1.19). Catalysed by 3-phosphoshikimate 1-carboxyvinyltransferase: IM25_21835.
7) 5-O-(1-Carboxyvinyl)-3-phosphoshikimate => Chorismate. 5-O-(1-Carboxyvinyl)-3-phosphoshikimate <=> Chorismate + Orthophosphate (R01714, EC 4.2.3.5). Catalysed by chorismate synthase: IM25_16305.

## Glycolysis, core module involving three-carbon compounds (module M00002, complete in this genome)
1) Glycerone phosphate <=> D-Glyceraldehyde 3-phosphate. D-Glyceraldehyde 3-phosphate <=> Glycerone phosphate (R01015, EC 5.3.1.1). Catalysed by triosephosphate isomerase (TIM): IM25_16525.
2) D-Glyceraldehyde 3-phosphate <=> 3-Phospho-D-glyceroyl phosphate. D-Glyceraldehyde 3-phosphate + Orthophosphate + NAD+ <=> 3-Phospho-D-glyceroyl phosphate + NADH + H+ (R01061, EC 1.2.1.12). Catalysed by glyceraldehyde 3-phosphate dehydrogenase (phosphorylating): IM25_16515, IM25_17500.
3) 3-Phospho-D-glyceroyl phosphate <=> 3-Phospho-D-glycerate. ATP + 3-Phospho-D-glycerate <=> ADP + 3-Phospho-D-glyceroyl phosphate (R01512, EC 2.7.2.3). Catalysed by phosphoglycerate kinase: IM25_16520.
4) 3-Phospho-D-glycerate <=> 2-Phospho-D-glycerate. 2-Phospho-D-glycerate <=> 3-Phospho-D-glycerate (R01518, EC 5.4.2.11). Catalysed by 2,3-bisphosphoglycerate-dependent phosphoglycerate mutase: IM25_01280.
5) 2-Phospho-D-glycerate <=> Phosphoenolpyruvate. 2-Phospho-D-glycerate <=> Phosphoenolpyruvate + H2O (R00658, EC 4.2.1.11). Catalysed by enolase 1/2/3: IM25_11455.
6) Phosphoenolpyruvate => Pyruvate. ATP + Pyruvate <=> ADP + Phosphoenolpyruvate (R00200, EC 2.7.1.40). Catalysed by pyruvate kinase: IM25_19335.

## Ornithine biosynthesis, glutamate => ornithine (module M00028, complete in this genome)
1) L-Glutamate => N-Acetyl-L-glutamate. Acetyl-CoA + L-Glutamate <=> CoA + N-Acetyl-L-glutamate (R00259, EC 2.3.1.1). Catalysed by amino-acid N-acetyltransferase: IM25_15515; glutamate N-acetyltransferase / amino-acid N-acetyltransferase: IM25_18905; N-acetylglutamate synthase: IM25_01905.
2) N-Acetyl-L-glutamate => N-Acetyl-L-glutamate 5-phosphate. ATP + N-Acetyl-L-glutamate <=> ADP + N-Acetyl-L-glutamate 5-phosphate (R02649, EC 2.7.2.8). Catalysed by acetylglutamate kinase: IM25_18900.
3) N-Acetyl-L-glutamate 5-phosphate => N-Acetyl-L-glutamate 5-semialdehyde. N-Acetyl-L-glutamate 5-semialdehyde + Orthophosphate + NADP+ <=> N-Acetyl-L-glutamate 5-phosphate + NADPH + H+ (R03443, EC 1.2.1.38). Catalysed by N-acetyl-gamma-glutamyl-phosphate reductase: IM25_15000, IM25_18910.
4) N-Acetyl-L-glutamate 5-semialdehyde => N-Acetylornithine. N-Acetylornithine + 2-Oxoglutarate <=> N-Acetyl-L-glutamate 5-semialdehyde + L-Glutamate (R02283, EC 2.6.1.11). Catalysed by acetylornithine/N-succinyldiaminopimelate aminotransferase: IM25_18895.
5) N-Acetylornithine => L-Ornithine. N-Acetylornithine + L-Glutamate <=> L-Ornithine + N-Acetyl-L-glutamate (R02282, EC 2.3.1.35). Catalysed by glutamate N-acetyltransferase / amino-acid N-acetyltransferase: IM25_18905.

## Pentose phosphate pathway, non-oxidative phase, fructose-6P => ribose-5P (module M00007, complete in this genome)
1) D-Fructose 6-phosphate + D-Glyceraldehyde 3-phosphate <=> D-Erythrose 4-phosphate + D-Xylulose 5-phosphate (R01067, EC 2.2.1.1). Catalysed by transketolase: IM25_16585.
2) D-Erythrose 4-phosphate + D-Fructose 6-phosphate <=> Sedoheptulose 7-phosphate + D-Glyceraldehyde 3-phosphate. Sedoheptulose 7-phosphate + D-Glyceraldehyde 3-phosphate <=> D-Erythrose 4-phosphate + D-Fructose 6-phosphate (R08575, EC 2.2.1.2). Catalysed by transaldolase: IM25_16580.
3) Sedoheptulose 7-phosphate + D-Glyceraldehyde 3-phosphate <=> D-Ribose 5-phosphate + D-Xylulose 5-phosphate (R01641, EC 2.2.1.1). Catalysed by transketolase: IM25_16585.
4) D-Xylulose 5-phosphate <=> D-Ribulose 5-phosphate. D-Ribulose 5-phosphate <=> D-Xylulose 5-phosphate (R01529, EC 5.1.3.1). Catalysed by ribulose-phosphate 3-epimerase: IM25_16465.
5) D-Ribulose 5-phosphate <=> D-Ribose 5-phosphate. D-Ribose 5-phosphate <=> D-Ribulose 5-phosphate (R01056, EC 5.3.1.6). Catalysed by ribose 5-phosphate isomerase B: IM25_14495.

## Serine biosynthesis, glycerate-3P => serine (module M00020, complete in this genome)
1) 3-Phospho-D-glycerate <=> 3-Phosphonooxypyruvate. 3-Phospho-D-glycerate + NAD+ <=> 3-Phosphonooxypyruvate + NADH + H+ (R01513, EC 1.1.1.95). Catalysed by D-3-phosphoglycerate dehydrogenase / 2-oxoglutarate reductase: IM25_20735.
2) 3-Phosphonooxypyruvate <=> O-Phospho-L-serine. O-Phospho-L-serine + 2-Oxoglutarate <=> 3-Phosphonooxypyruvate + L-Glutamate (R04173, EC 2.6.1.52). Catalysed by phosphoserine aminotransferase: IM25_10430.
3) O-Phospho-L-serine => L-Serine. O-Phospho-L-serine + H2O <=> L-Serine + Orthophosphate (R00582, EC 3.1.3.3). Catalysed by phosphoserine phosphatase: IM25_20980.

## Citrate cycle, first carbon oxidation, oxaloacetate => 2-oxoglutarate (module M00010, complete in this genome)
1) Oxaloacetate + Acetyl-CoA => Citrate. Citrate + CoA <=> Acetyl-CoA + H2O + Oxaloacetate (R00351, EC 2.3.3.1). Catalysed by citrate synthase: IM25_10435, IM25_10470.
2) Citrate => Isocitrate. Citrate <=> cis-Aconitate + H2O (R01325, EC 4.2.1.3). Catalysed by aconitate hydratase: acnA (IM25_13085), IM25_16685. Then: Isocitrate <=> cis-Aconitate + H2O (R01900, EC 4.2.1.3). Catalysed by aconitate hydratase: acnA, IM25_16685. Alternatively: Citrate <=> Isocitrate (R01324, EC 4.2.1.3). Catalysed by aconitate hydratase: acnA, IM25_16685.
3) Isocitrate => 2-Oxoglutarate. Isocitrate + NADP+ <=> Oxalosuccinate + NADPH + H+ (R01899, EC 1.1.1.42). Catalysed by isocitrate dehydrogenase: IM25_17165, IM25_22365. Then: Oxalosuccinate <=> 2-Oxoglutarate + CO2 (R00268, EC 1.1.1.42). Catalysed by isocitrate dehydrogenase: IM25_17165, IM25_22365. Alternatively: Isocitrate + NADP+ <=> 2-Oxoglutarate + CO2 + NADPH + H+ (R00267, EC 1.1.1.42). Catalysed by isocitrate dehydrogenase: IM25_17165, IM25_22365.

## Proline biosynthesis, glutamate => proline (module M00015, complete in this genome)
1) L-Glutamate => L-Glutamyl 5-phosphate. ATP + L-Glutamate <=> ADP + L-Glutamyl 5-phosphate (R00239, EC 2.7.2.11). Catalysed by glutamate 5-kinase: IM25_14765.
2) L-Glutamyl 5-phosphate => L-Glutamate 5-semialdehyde. L-Glutamate 5-semialdehyde + Orthophosphate + NADP+ <=> L-Glutamyl 5-phosphate + NADPH + H+ (R03313, EC 1.2.1.41). Catalysed by glutamate-5-semialdehyde dehydrogenase: IM25_20635.
3) L-Glutamate 5-semialdehyde => (S)-1-Pyrroline-5-carboxylate. L-Glutamate 5-semialdehyde <=> (S)-1-Pyrroline-5-carboxylate + H2O (R03314). Non-enzymatic.
4) (S)-1-Pyrroline-5-carboxylate => L-Proline. L-Proline + NADP+ <=> (S)-1-Pyrroline-5-carboxylate + NADPH + H+ (R01251, EC 1.5.1.2). Catalysed by pyrroline-5-carboxylate reductase: IM25_01230.

## Arginine biosynthesis, ornithine => arginine (module M00844, complete in this genome)
1) Carbamoyl phosphate + L-Ornithine => L-Citrulline. Carbamoyl phosphate + L-Ornithine <=> Orthophosphate + L-Citrulline (R01398, EC 2.1.3.3). Catalysed by ornithine carbamoyltransferase: IM25_18890.
2) L-Citrulline + L-Aspartate => N-(L-Arginino)succinate. ATP + L-Citrulline + L-Aspartate <=> AMP + Diphosphate + N-(L-Arginino)succinate (R01954, EC 6.3.4.5). Catalysed by argininosuccinate synthase: IM25_18880.
3) N-(L-Arginino)succinate => L-Arginine + Fumarate. N-(L-Arginino)succinate <=> Fumarate + L-Arginine (R01086, EC 4.3.2.1). Catalysed by argininosuccinate lyase: IM25_18875.

## Cysteine biosynthesis, serine => cysteine (module M00021, complete in this genome)
1) L-Serine => O-Acetyl-L-serine. L-Serine + Acetyl-CoA <=> O-Acetyl-L-serine + CoA (R00586, EC 2.3.1.30). Catalysed by serine O-acetyltransferase: IM25_03280.
2) O-Acetyl-L-serine + Hydrogen sulfide => L-Cysteine. O-Acetyl-L-serine + Hydrogen sulfide <=> L-Cysteine + Acetate (R00897, EC 2.5.1.47). Catalysed by cysteine synthase: IM25_01110, IM25_03285.

## Cysteine biosynthesis, homocysteine + serine => cysteine (module M00338, complete in this genome)
1) L-Serine + L-Homocysteine => L-Cystathionine. L-Serine + L-Homocysteine <=> L-Cystathionine + H2O (R01290, EC 4.2.1.22). Catalysed by cystathionine beta-synthase: IM25_11555.
2) L-Cystathionine => L-Cysteine. L-Cystathionine + H2O <=> L-Cysteine + Ammonia + 2-Oxobutanoate (R01001, EC 4.4.1.1). Catalysed by cystathionine gamma-lyase: IM25_20645.

## Tryptophan biosynthesis, chorismate => tryptophan (module M00023, partly present)
1) Chorismate => Anthranilate. Chorismate + Ammonia <=> Anthranilate + Pyruvate + H2O (R00985, EC 4.1.3.27). Catalysed by anthranilate synthase component I: IM25_19370. Alternatively: Chorismate + L-Glutamine <=> Anthranilate + Pyruvate + L-Glutamate (R00986, EC 4.1.3.27). Catalysed by anthranilate synthase component I: IM25_19370.
2) Anthranilate => N-(5-Phospho-D-ribosyl)anthranilate. N-(5-Phospho-D-ribosyl)anthranilate + Diphosphate <=> Anthranilate + 5-Phospho-alpha-D-ribose 1-diphosphate (R01073, EC 2.4.2.18). Catalysed by anthranilate phosphoribosyltransferase: IM25_19965.
3) N-(5-Phospho-D-ribosyl)anthranilate <=> 1-(2-Carboxyphenylamino)-1-deoxy-D-ribulose 5-phosphate (R03509, EC 5.3.1.24). Catalysed by phosphoribosylanthranilate isomerase: IM25_05830; phosphoribosyl isomerase A: IM25_19410.
4) 1-(2-Carboxyphenylamino)-1-deoxy-D-ribulose 5-phosphate => Indoleglycerol phosphate. 1-(2-Carboxyphenylamino)-1-deoxy-D-ribulose 5-phosphate <=> Indoleglycerol phosphate + CO2 + H2O (R03508, EC 4.1.1.48). Catalysed by indole-3-glycerol phosphate synthase: IM25_19360.
5) Indoleglycerol phosphate => L-Tryptophan. L-Serine + Indoleglycerol phosphate <=> L-Tryptophan + D-Glyceraldehyde 3-phosphate + H2O (R02722, EC 4.2.1.20). Catalysed by tryptophan synthase alpha chain: IM25_19350; tryptophan synthase beta chain: IM25_19355; tryptophan synthase beta chain: IM25_12610.

## Phenylalanine biosynthesis, chorismate => phenylpyruvate => phenylalanine (module M00024, partly present)
1) Chorismate <=> Prephenate (R01715, EC 5.4.99.5). Catalysed by chorismate mutase: IM25_10925, IM25_13540.
2) Prephenate => Phenylpyruvate. Prephenate <=> Phenylpyruvate + H2O + CO2 (R01373, EC 4.2.1.51). Catalysed by prephenate dehydratase: IM25_07215.
3) Phenylpyruvate => L-Phenylalanine. L-Phenylalanine + 2-Oxoglutarate <=> Phenylpyruvate + L-Glutamate (R00694, EC 2.6.1.9). Catalysed by histidinol-phosphate aminotransferase: IM25_07625, IM25_19445.

## Tyrosine biosynthesis, chorismate => HPP => tyrosine (module M00025, partly present)
1) Chorismate => Prephenate. Reaction R01715 (IM25_10925, IM25_13540), as in step 1 of module M00024.
2) Prephenate => 3-(4-Hydroxyphenyl)pyruvate. Prephenate + NAD+ <=> 3-(4-Hydroxyphenyl)pyruvate + CO2 + NADH + H+ (R01728, EC 1.3.1.12). Catalysed by prephenate dehydrogenase: IM25_07700.
3) 3-(4-Hydroxyphenyl)pyruvate => L-Tyrosine. L-Tyrosine + 2-Oxoglutarate <=> 3-(4-Hydroxyphenyl)pyruvate + L-Glutamate (R00734, EC 2.6.1.9). Catalysed by histidinol-phosphate aminotransferase: IM25_07625, IM25_19445.

## Isoleucine biosynthesis, pyruvate => 2-oxobutanoate (module M00535, partly present)
1) Pyruvate => (R)-2-Methylmalate. Reaction R07399.
2) (R)-2-Methylmalate => 2-Methylmaleate. (R)-2-Methylmalate <=> 2-Methylmaleate + H2O (R03896, EC 4.2.1.35). Catalysed by 3-isopropylmalate/(R)-2-methylmalate dehydratase large subunit: IM25_20685; 3-isopropylmalate/(R)-2-methylmalate dehydratase small subunit: IM25_20680.
3) 2-Methylmaleate => D-erythro-3-Methylmalate. 2-Methylmaleate + H2O <=> D-erythro-3-Methylmalate (R03898, EC 4.2.1.35). Catalysed by 3-isopropylmalate/(R)-2-methylmalate dehydratase large subunit: IM25_20685; 3-isopropylmalate/(R)-2-methylmalate dehydratase small subunit: IM25_20680.
4) D-erythro-3-Methylmalate => 2-Oxobutanoate. 2-Oxobutanoate + CO2 + NADH + H+ <=> D-erythro-3-Methylmalate + NAD+ (R00994, EC 1.1.1.85). Catalysed by 3-isopropylmalate dehydrogenase: IM25_19105, IM25_20730.

## Formaldehyde assimilation, ribulose monophosphate pathway (module M00345, partly present)
1) D-Ribulose 5-phosphate + Formaldehyde <=> D-arabino-Hex-3-ulose 6-phosphate. Reaction R05338.
2) D-arabino-Hex-3-ulose 6-phosphate <=> D-Fructose 6-phosphate. Reaction R05339.
3) D-Fructose 6-phosphate <=> D-Fructose 1,6-bisphosphate. ATP + D-Fructose 6-phosphate <=> ADP + D-Fructose 1,6-bisphosphate (R00756, EC 2.7.1.11). Catalysed by 6-phosphofructokinase 2: IM25_16455; ATP-dependent phosphofructokinase / diphosphate-dependent phosphofructokinase: IM25_20790.
4) D-Fructose 1,6-bisphosphate <=> D-Glyceraldehyde 3-phosphate. D-Fructose 1,6-bisphosphate <=> Glycerone phosphate + D-Glyceraldehyde 3-phosphate (R01068, EC 4.1.2.13). Catalysed by fructose-bisphosphate aldolase, class II: IM25_02340.

## Further reactions
* L-Threonine => 2-Oxobutanoate. L-Threonine <=> 2-Oxobutanoate + Ammonia (R00996, EC 4.3.1.19). Catalysed by threonine dehydratase: IM25_19670.
* L-Methionine => S-Adenosyl-L-methionine. Orthophosphate + Diphosphate + S-Adenosyl-L-methionine <=> ATP + L-Methionine + H2O (R00177, EC 2.5.1.6). Catalysed by S-adenosylmethionine synthetase: IM25_16400.
* S-Adenosyl-L-homocysteine => S-Ribosyl-L-homocysteine. S-Adenosyl-L-homocysteine + H2O <=> S-Ribosyl-L-homocysteine + Adenine (R00194, EC 3.2.2.9). Catalysed by adenosylhomocysteine nucleosidase: IM25_21090.
* O-Phospho-L-homoserine => L-Threonine. O-Phospho-L-homoserine + H2O <=> L-Threonine + Orthophosphate (R01466, EC 4.2.3.1). Catalysed by threonine synthase: IM25_13860.
* L-Arogenate => L-Phenylalanine. L-Arogenate <=> L-Phenylalanine + H2O + CO2 (R00691, EC 4.2.1.51). Catalysed by prephenate dehydratase: IM25_07215.
* D-Ribose 5-phosphate => 5-Phospho-alpha-D-ribose 1-diphosphate. ATP + D-Ribose 5-phosphate <=> AMP + 5-Phospho-alpha-D-ribose 1-diphosphate (R01049, EC 2.7.6.1). Catalysed by ribose-phosphate pyrophosphokinase: IM25_11380.
* L-Aspartate 4-semialdehyde => L-2,4-Diaminobutanoate. L-Glutamate + L-Aspartate 4-semialdehyde <=> 2-Oxoglutarate + L-2,4-Diaminobutanoate (R06977, EC 2.6.1.76). Catalysed by diaminobutyrate-2-oxoglutarate transaminase: IM25_14795.
* Pyruvate => Oxaloacetate. ATP + Pyruvate + HCO3- <=> ADP + Orthophosphate + Oxaloacetate (R00344, EC 6.4.1.1). Catalysed by pyruvate carboxylase: IM25_14855.
* 3-Methyl-2-oxobutanoic acid => alpha-Isopropylmalate. alpha-Isopropylmalate + CoA <=> Acetyl-CoA + 3-Methyl-2-oxobutanoic acid + H2O (R01213, EC 2.3.3.13). Catalysed by 2-isopropylmalate synthase: IM25_05020, IM25_08185.
* alpha-Isopropylmalate => (2R,3S)-3-Isopropylmalate. (2R,3S)-3-Isopropylmalate <=> alpha-Isopropylmalate (R10170, EC 4.2.1.33). Catalysed by 3-isopropylmalate/(R)-2-methylmalate dehydratase large subunit: IM25_20685; 3-isopropylmalate/(R)-2-methylmalate dehydratase small subunit: IM25_20680.
* (2R,3S)-3-Isopropylmalate => 4-Methyl-2-oxopentanoate. (2R,3S)-3-Isopropylmalate + NAD+ <=> 4-Methyl-2-oxopentanoate + CO2 + NADH + H+ (R10052, EC 1.1.1.85). Catalysed by 3-isopropylmalate dehydrogenase: IM25_19105, IM25_20730.
* L-Aspartate => L-Asparagine. ATP + L-Aspartate + L-Glutamine + H2O <=> AMP + Diphosphate + L-Asparagine + L-Glutamate (R00578, EC 6.3.5.4). Catalysed by asparagine synthase (glutamine-hydrolysing): IM25_20015.
* L-Glutamate => L-Glutamine. ATP + L-Glutamate + Ammonia <=> ADP + Orthophosphate + L-Glutamine (R00253, EC 6.3.1.2). Catalysed by glutamine synthetase: IM25_14650, IM25_20085, IM25_20110.
* L-Glutamine => L-Glutamate. 2 L-Glutamate + NADP+ <=> L-Glutamine + 2-Oxoglutarate + NADPH + H+ (R00114, EC 1.4.1.13). Catalysed by glutamate synthase (NADPH) large chain: IM25_06810, IM25_13525; glutamate synthase (NADPH) small chain: gltD (IM25_06815).
* Glycine <=> L-Serine. 5,10-Methylenetetrahydrofolate + Glycine + H2O <=> Tetrahydrofolate + L-Serine (R00945, EC 2.1.2.1). Catalysed by glycine hydroxymethyltransferase: IM25_11625.
* L-Serine => Pyruvate. L-Serine <=> Pyruvate + Ammonia (R00220, EC 4.3.1.19). Catalysed by threonine dehydratase: IM25_19670.
* 2-Oxoglutarate <=> L-Glutamate. L-Alanine + 2-Oxoglutarate <=> Pyruvate + L-Glutamate (R00258, EC 2.6.1.2). Catalysed by alanine-synthesizing transaminase: IM25_02615.
* (S)-1-Pyrroline-5-carboxylate => L-Proline. L-Proline + NAD+ <=> (S)-1-Pyrroline-5-carboxylate + NADH + H+ (R01248, EC 1.5.1.2). Catalysed by pyrroline-5-carboxylate reductase: IM25_01230.
* O-Phospho-L-serine => L-Cysteine. O-Phospho-L-serine + Hydrogen sulfide <=> L-Cysteine + Orthophosphate (R07274, EC 2.5.1.47). Catalysed by cysteine synthase: IM25_01110, IM25_03285.
* L-Histidinol => L-Histidine. L-Histidinol + 2 NAD+ + H2O <=> L-Histidine + 2 NADH + 2 H+ (R01158, EC 1.1.1.23). Catalysed by histidinol dehydrogenase: IM25_19450.
* L-Leucine <=> 4-Methyl-2-oxopentanoate. L-Leucine + 2-Oxoglutarate <=> 4-Methyl-2-oxopentanoate + L-Glutamate (R01090, EC 2.6.1.42). Catalysed by branched-chain amino acid aminotransferase: IM25_20045.

## Modules complete in this genome
* Valine/isoleucine biosynthesis, pyruvate => valine / 2-oxobutanoate => isoleucine (M00019)
* Serine biosynthesis, glycerate-3P => serine (M00020)
* Cysteine biosynthesis, serine => cysteine (M00021)
* Shikimate pathway, phosphoenolpyruvate + erythrose-4P => chorismate (M00022)
* Histidine biosynthesis, PRPP => histidine (M00026)
* Ornithine biosynthesis, glutamate => ornithine (M00028)
* Ectoine biosynthesis, aspartate => ectoine (M00033)
* Cysteine biosynthesis, homocysteine + serine => cysteine (M00338)
* Citrate cycle, first carbon oxidation, oxaloacetate => 2-oxoglutarate (M00010)
* Glycolysis, core module involving three-carbon compounds (M00002)
* PRPP biosynthesis, ribose-5P => PRPP (M00005)
* Pentose phosphate pathway, non-oxidative phase, fructose-6P => ribose-5P (M00007)
* Proline biosynthesis, glutamate => proline (M00015)
* Lysine biosynthesis, succinyl-DAP pathway, aspartate => lysine (M00016)
* Methionine biosynthesis, aspartate => homoserine => methionine (M00017)
* Threonine biosynthesis, aspartate => homoserine => threonine (M00018)
* Isoleucine biosynthesis, threonine => 2-oxobutanoate => isoleucine (M00570)
* Leucine biosynthesis, 2-oxoisovalerate => 2-oxoisocaproate (M00432)
* Arginine biosynthesis, ornithine => arginine (M00844)
